A KEGG organism pathway
Organism: Janthinobacterium sp. LM6 (Prokaryotes > Bacteria > Betaproteobacteria > Janthinobacterium)
Projected from a reference pathway through KEGG orthologs, so not all of it need apply to this organism.

Reaction sequence 1 (genes listed for only part of it):
1) Palmitoyl-CoA => trans-Hexadec-2-enoyl-CoA. Palmitoyl-CoA + FAD <=> trans-Hexadec-2-enoyl-CoA + FADH2 (R01279, EC 1.3.8.7). Catalysed by acyl-CoA dehydrogenase: BZG29_08060.
2) trans-Hexadec-2-enoyl-CoA <=> (S)-3-Hydroxyhexadecanoyl-CoA. Reaction R04738. No gene is listed for this step.
3) (S)-3-Hydroxyhexadecanoyl-CoA <=> 3-Oxopalmitoyl-CoA. (S)-3-Hydroxyhexadecanoyl-CoA + NAD+ <=> 3-Oxopalmitoyl-CoA + NADH + H+ (R04737, EC 1.1.1.35). Catalysed by 3-hydroxyacyl-CoA dehydrogenase: BZG29_03780, BZG29_15940.
4) 3-Oxopalmitoyl-CoA <=> Tetradecanoyl-CoA + Acetyl-CoA. Tetradecanoyl-CoA + Acetyl-CoA <=> CoA + 3-Oxopalmitoyl-CoA (R03991, EC 2.3.1.16). Catalysed by acetyl-CoA acyltransferase: BZG29_03790.
5) Tetradecanoyl-CoA => trans-Tetradec-2-enoyl-CoA. Tetradecanoyl-CoA + FAD <=> trans-Tetradec-2-enoyl-CoA + FADH2 (R03990, EC 1.3.8.7). Catalysed by acyl-CoA dehydrogenase: BZG29_08060.
6) trans-Tetradec-2-enoyl-CoA <=> (S)-3-Hydroxytetradecanoyl-CoA. Reaction R04740. No gene is listed for this step.
7) (S)-3-Hydroxytetradecanoyl-CoA <=> 3-Oxotetradecanoyl-CoA. (S)-3-Hydroxytetradecanoyl-CoA + NAD+ <=> 3-Oxotetradecanoyl-CoA + NADH (R04739, EC 1.1.1.35). Catalysed by 3-hydroxyacyl-CoA dehydrogenase: BZG29_03780, BZG29_15940.
8) 3-Oxotetradecanoyl-CoA <=> Lauroyl-CoA + Acetyl-CoA. Lauroyl-CoA + Acetyl-CoA <=> CoA + 3-Oxotetradecanoyl-CoA (R03858, EC 2.3.1.16). Catalysed by acetyl-CoA acyltransferase: BZG29_03790.
9) Lauroyl-CoA => 2-trans-Dodecenoyl-CoA. Lauroyl-CoA + FAD <=> 2-trans-Dodecenoyl-CoA + FADH2 (R03857, EC 1.3.8.7). Catalysed by acyl-CoA dehydrogenase: BZG29_08060.
10) 2-trans-Dodecenoyl-CoA <=> (S)-3-Hydroxydodecanoyl-CoA. Reaction R04170. No gene is listed for this step.
11) (S)-3-Hydroxydodecanoyl-CoA <=> 3-Oxododecanoyl-CoA. (S)-3-Hydroxydodecanoyl-CoA + NAD+ <=> 3-Oxododecanoyl-CoA + NADH + H+ (R04741, EC 1.1.1.35). Catalysed by 3-hydroxyacyl-CoA dehydrogenase: BZG29_03780, BZG29_15940.
12) 3-Oxododecanoyl-CoA <=> Decanoyl-CoA + Acetyl-CoA. Decanoyl-CoA + Acetyl-CoA <=> CoA + 3-Oxododecanoyl-CoA (R04742, EC 2.3.1.16). Catalysed by acetyl-CoA acyltransferase: BZG29_03790.
13) Decanoyl-CoA => trans-Dec-2-enoyl-CoA. Decanoyl-CoA + FAD <=> trans-Dec-2-enoyl-CoA + FADH2 (R04754, EC 1.3.8.7). Catalysed by acyl-CoA dehydrogenase: BZG29_08060.
14) trans-Dec-2-enoyl-CoA <=> (S)-Hydroxydecanoyl-CoA. Reaction R04744. No gene is listed for this step.
15) (S)-Hydroxydecanoyl-CoA <=> 3-Oxodecanoyl-CoA. (S)-Hydroxydecanoyl-CoA + NAD+ <=> 3-Oxodecanoyl-CoA + NADH + H+ (R04743, EC 1.1.1.35). Catalysed by 3-hydroxyacyl-CoA dehydrogenase: BZG29_03780, BZG29_15940.
16) 3-Oxodecanoyl-CoA <=> Octanoyl-CoA + Acetyl-CoA. Octanoyl-CoA + Acetyl-CoA <=> CoA + 3-Oxodecanoyl-CoA (R03778, EC 2.3.1.16). Catalysed by acetyl-CoA acyltransferase: BZG29_03790.
17) Octanoyl-CoA => trans-Oct-2-enoyl-CoA. Octanoyl-CoA + FAD <=> trans-Oct-2-enoyl-CoA + FADH2 (R03777, EC 1.3.8.7). Catalysed by acyl-CoA dehydrogenase: BZG29_08060.
18) trans-Oct-2-enoyl-CoA <=> (S)-3-Hydroxyoctanoyl-CoA. Reaction R04746. No gene is listed for this step.
19) (S)-3-Hydroxyoctanoyl-CoA <=> 3-Oxooctanoyl-CoA. (S)-3-Hydroxyoctanoyl-CoA + NAD+ <=> 3-Oxooctanoyl-CoA + NADH + H+ (R04745, EC 1.1.1.35). Catalysed by 3-hydroxyacyl-CoA dehydrogenase: BZG29_03780, BZG29_15940.
20) 3-Oxooctanoyl-CoA <=> Hexanoyl-CoA + Acetyl-CoA. Hexanoyl-CoA + Acetyl-CoA <=> CoA + 3-Oxooctanoyl-CoA (R04747, EC 2.3.1.16). Catalysed by acetyl-CoA acyltransferase: BZG29_03790.
21) Hexanoyl-CoA => trans-Hex-2-enoyl-CoA. Hexanoyl-CoA + FAD <=> trans-Hex-2-enoyl-CoA + FADH2 (R04751, EC 1.3.8.1, 1.3.8.7). Catalysed by butyryl-CoA dehydrogenase: BZG29_00775; acyl-CoA dehydrogenase: BZG29_08060.
22) trans-Hex-2-enoyl-CoA <=> (S)-Hydroxyhexanoyl-CoA. Reaction R04749. No gene is listed for this step.
23) (S)-Hydroxyhexanoyl-CoA <=> 3-Oxohexanoyl-CoA. (S)-Hydroxyhexanoyl-CoA + NAD+ <=> 3-Oxohexanoyl-CoA + NADH + H+ (R04748, EC 1.1.1.35). Catalysed by 3-hydroxyacyl-CoA dehydrogenase: BZG29_03780, BZG29_15940.
24) 3-Oxohexanoyl-CoA <=> Butanoyl-CoA + Acetyl-CoA. Acetyl-CoA + Butanoyl-CoA <=> CoA + 3-Oxohexanoyl-CoA (R01177, EC 2.3.1.16, 2.3.1.9). Catalysed by acetyl-CoA C-acetyltransferase: BZG29_00765, BZG29_02040, BZG29_15905; acetyl-CoA acyltransferase: BZG29_03790.
25) Butanoyl-CoA => Crotonoyl-CoA. Butanoyl-CoA + FAD <=> FADH2 + Crotonoyl-CoA (R01175, EC 1.3.8.1, 1.3.8.7). Catalysed by butyryl-CoA dehydrogenase: BZG29_00775; acyl-CoA dehydrogenase: BZG29_08060.
26) Crotonoyl-CoA <=> (S)-3-Hydroxybutanoyl-CoA. Reaction R03026. No gene is listed for this step.
27) (S)-3-Hydroxybutanoyl-CoA <=> Acetoacetyl-CoA. (S)-3-Hydroxybutanoyl-CoA + NAD+ <=> Acetoacetyl-CoA + NADH + H+ (R01975, EC 1.1.1.35). Catalysed by 3-hydroxyacyl-CoA dehydrogenase: BZG29_03780, BZG29_15940.
28) Acetoacetyl-CoA <=> Acetyl-CoA. 2 Acetyl-CoA <=> CoA + Acetoacetyl-CoA (R00238, EC 2.3.1.16, 2.3.1.9). Catalysed by acetyl-CoA C-acetyltransferase: BZG29_00765, BZG29_02040, BZG29_15905; acetyl-CoA acyltransferase: BZG29_03790.

Further reactions:
Hexadecanoic acid <=> Palmitoyl-CoA. ATP + Hexadecanoic acid + CoA <=> AMP + Palmitoyl-CoA + Diphosphate (R01280, EC 6.2.1.3). Catalysed by long-chain-fatty-acid---CoA ligase: BZG29_01855, BZG29_06350, BZG29_06345, BZG29_27375, BZG29_27380, BZG29_11840.
Glutaryl-CoA => Crotonoyl-CoA. Glutaryl-CoA + FAD <=> FADH2 + Crotonoyl-CoA + CO2 (R02487, EC 1.3.8.6). Catalysed by glutaryl-CoA dehydrogenase: BZG29_26825.
Primary alcohol <=> Aldehyde. Primary alcohol + NAD+ <=> Aldehyde + NADH + H+ (R00623, EC 1.1.1.1). Catalysed by S-(hydroxymethyl)glutathione dehydrogenase / alcohol dehydrogenase: BZG29_05100, BZG29_04125; alcohol dehydrogenase, propanol-preferring: BZG29_15445.
Aldehyde <=> Fatty acid. Aldehyde + NAD+ + H2O <=> Fatty acid + NADH + H+ (R00631, EC 1.2.1.3). Catalysed by aldehyde dehydrogenase (NAD+): BZG29_06075.

The pathway described above: Fatty acid degradation - Janthinobacterium sp. LM6
KEGG pathway jal00071
Class: Metabolism > Lipid metabolism

Modules complete in this genome:
beta-Oxidation, acyl-CoA synthesis (M00086)
